One subsystem of EMBL GEMs Enterococcus asini ATCC 700915, a genome-scale metabolic model of Enterococcus asini ATCC 700915: 13 reactions and 14 genes.
The model file names no subsystems; reactions are grouped by the subsystem or pathway that their identifiers have in BiGG, VMH, KEGG or MetaCyc, so a group may be only a fragment of its pathway.

reaction | equation | compartment | EC | gene rule | PMID
Aspartate kinase | L-Aspartate + ATP <-> 4-Phospho-L-aspartate + ADP | cytosol | 2.7.2.4 | I579_RS06875 [WP_010754331_1] | -
Aspartate-semialdehyde dehydrogenase | L-Aspartate 4-semialdehyde + Nicotinamide adenine dinucleotide phosphate + Phosphate <-> 4-Phospho-L-aspartate + H+ + Nicotinamide adenine dinucleotide phosphate - reduced | cytosol | 1.2.1.11 | I579_RS01335 [WP_010753000_1] | -
L-allo-threonine dehydrogenase | L-Allo-threonine + Nicotinamide adenine dinucleotide phosphate <-> L-2-Amino-3-oxobutanoate + H+ + Nicotinamide adenine dinucleotide phosphate - reduced | cytosol | 1.1.1.381 | I579_RS11800 [WP_034810349_1] | -
Homoserine dehydrogenase (NADPH) | L-Homoserine + Nicotinamide adenine dinucleotide phosphate <-> L-Aspartate 4-semialdehyde + H+ + Nicotinamide adenine dinucleotide phosphate - reduced | cytosol | 1.1.1.3 | I579_RS08410 [WP_010754035_1] | -
Dihydrodipicolinate synthase | L-Aspartate 4-semialdehyde + Pyruvate -> 2,3-Dihydrodipicolinate + H+ + 2 H2O | cytosol | - | dapA [WP_010754379_1] | -
Dihydrodipicolinate reductase (NADPH) | 2,3-Dihydrodipicolinate + H+ + Nicotinamide adenine dinucleotide phosphate - reduced -> Nicotinamide adenine dinucleotide phosphate + 2,3,4,5-Tetrahydrodipicolinate | cytosol | 1.3.1.26 | dapB [WP_010754380_1] | -
Tetrahydrodipicolinate succinylase | H2O + Succinyl-CoA + 2,3,4,5-Tetrahydrodipicolinate -> Coenzyme A + N-Succinyl-2-L-amino-6-oxoheptanedioate | cytosol | 2.3.1.117 | dapD [WP_010754381_1] | -
Succinyldiaminopimelate transaminase | 2-Oxoglutarate + N-Succinyl-LL-2,6-diaminoheptanedioate <-> L-Glutamate + N-Succinyl-2-L-amino-6-oxoheptanedioate | cytosol | 2.6.1.17 | I579_RS04625 [WP_010754770_1] | -
Homoserine kinase | ATP + L-Homoserine -> ADP + H+ + O-Phospho-L-homoserine | cytosol | 2.7.1.39 | thrB [WP_010754033_1] | -
Threonine synthase | H2O + O-Phospho-L-homoserine -> Phosphate + L-Threonine | cytosol | 4.2.3.1 | thrC [WP_010754034_1] | -
Succinyl-diaminopimelate desuccinylase | H2O + N-Succinyl-LL-2,6-diaminoheptanedioate -> LL-2,6-Diaminoheptanedioate + Succinate | cytosol | 3.5.1.18 | pepV [WP_010752868_1] or WP_010753296.1 | -
Diaminopimelate epimerase | LL-2,6-Diaminoheptanedioate <-> Meso-2,6-Diaminoheptanedioate | cytosol | 5.1.1.7 | dapF [WP_010754376_1] | -
Diaminopimelate decarboxylase | Meso-2,6-Diaminoheptanedioate + H+ -> CO2 + L-Lysine | cytosol | 4.1.1.20 | lysA [WP_010754377_1] | -

Genes: I579_RS01335, I579_RS06875, I579_RS11800, lysA, dapF, dapB, dapA, I579_RS08410, thrB, pepV, WP_010753296.1, I579_RS04625, dapD, thrC

Subsystem: Threonine and Lysine Metabolism